One subsystem of AGORA2 Salmonella enterica subsp enterica serovar Montevideo str LQC 10, a genome-scale metabolic model of Salmonella enterica subsp enterica serovar Montevideo str LQC 10, version 2.01: 5 reactions and 7 genes.

- Dimethylallyl diphosphate + Isopentenyl diphosphate -> Geranyl diphosphate + Diphosphate in the cytosol. Dimethylallyltranstransferase (EC 2.5.1.1), encoded by (WP_001047354.1 or SEEM010_RS29440) and unknown gene and (SEEM010_RS28290 or WP_000348074.1) and unknown gene.
- Geranyl diphosphate + Isopentenyl diphosphate -> Farnesyl diphosphate + Diphosphate in the cytosol. Geranyltranstransferase (EC 2.5.1.10), encoded by ((SEEM010_RS29440 or WP_001047354.1) and unknown gene and (SEEM010_RS28290 or WP_000348074.1) and unknown gene) or (SEEM010_RS28290 or WP_000348074.1).
- Farnesyl diphosphate + Isopentenyl diphosphate -> 2-trans,6-trans,10-trans-geranylgeranyl diphosphate(3-) + Diphosphate in the cytosol. Farnesyltranstransferase (EC 2.5.1.29), encoded by WP_001047354.1 or SEEM010_RS29440.
- Farnesyl diphosphate + Isopentenyl diphosphate -> Diphosphate + trans,trans,cis-Geranylgeranyl diphosphate in the cytosol. Farnesyltranstransferase (Trans, Trans, Cis-Geranylgeranyl Diphosphate-Generating) (EC 2.5.1.-), encoded by SEEM010_RS42810.
- H+ + NADH + O2 + squalene -> (S)-2,3-epoxysqualene + H2O + NAD+ in the cytosol. Squalene epoxidase (nad[c]), encoded by WP_000826816.1 or WP_000122628.1.

Genes: WP_001047354.1, SEEM010_RS29440, SEEM010_RS28290, WP_000348074.1, SEEM010_RS42810, WP_000826816.1, WP_000122628.1

Subsystem: Cholesterol metabolism